Nitrogen cycle - Steroidobacter denitrificans
KEGG pathway sdf01310
Organism: Steroidobacter denitrificans (Prokaryotes > Bacteria > other Gammaproteobacteria > Steroidobacter)
Genes are placed on KEGG's reference pathway by orthology. The organism may not use every step.
Class: Pathway map

This map is essentially the same as map00910 Nitrogen metabolism, but an emphasis here is how chemical compounds are transformed as a biogeochemical cycle and how different microorganisms are involved in specific transformation processes represented by KEGG module M numbers. They include: nitrogen fixation of converting atmospheric nitrogen to ammonia by diazotrophs, such as Rhizobium and Klebsiella, nitrification or oxidation of ammonia to nitrite and nitrate by denitrifying bacteria, such as Nitrosospira, denitrification or reduction of nitrate ultimately to molecular nitrogen by denitrifying bacteria, such as Pseudomonas, dissimilatory nitrate reduction from nitrate to ammonia by many bacteria including Enterobacteria, and annamox or anaerobic ammonium oxidation for conversion of nitrite and ammonium ion directly to molecular nitrogen by certain Planctomycetota. In the nitrogen cycle, eukaryotes are involved only in the energy-consuming assimilatory nitrate reduction. More details of organism groups responsible for each transformation step can be viewed from Taxonomy mapping.

Denitrification, nitrate => nitrogen (module M00529, partly present):
(1) Nitrate => Nitrite. Nitrite + Acceptor + H2O <=> Nitrate + Reduced acceptor (R00798, EC 1.7.99.-). Catalysed by nitrate reductase / nitrite oxidoreductase, alpha subunit: ACG33_10925; nitrate reductase / nitrite oxidoreductase, beta subunit: ACG33_10920; nitrate reductase gamma subunit: ACG33_10910.
(2) Nitrite => Nitric oxide. Nitric oxide + H2O + Ferricytochrome c <=> Nitrite + Ferrocytochrome c + H+ (R00783, EC 1.7.2.1). Catalysed by nitrite reductase (NO-forming) / hydroxylamine reductase: ACG33_07555, ACG33_10315. Alternatively: Nitric oxide + H2O + Oxidized azurin <=> Nitrite + Reduced azurin + H+ (R00785, EC 1.7.2.1). Catalysed by nitrite reductase (NO-forming) / hydroxylamine reductase: ACG33_07555, ACG33_10315.
(3) Nitric oxide => Nitrous oxide. 2 Nitric oxide + 2 Ferrocytochrome c + 2 H+ <=> Nitrous oxide + 2 Ferricytochrome c + H2O (R00294, EC 1.7.2.5). Catalysed by nitric oxide reductase subunit B: ACG33_02735.
(4) Nitrous oxide => Nitrogen. Nitrogen + 2 Ferricytochrome c + H2O <=> Nitrous oxide + 2 Ferrocytochrome c + 2 H+ (R02804, EC 1.7.2.4). Catalysed by nitrous-oxide reductase: ACG33_11855.

Further reactions:
  Nitrate => Nitrite. Nitrate + Hydroquinone <=> Nitrite + Quinone + H2O (R09497, EC 1.7.5.1). Catalysed by nitrate reductase / nitrite oxidoreductase, alpha subunit: ACG33_10925; nitrate reductase / nitrite oxidoreductase, beta subunit: ACG33_10920; nitrate reductase gamma subunit: ACG33_10910.
